A KEGG organism pathway
Organism: Sphingopyxis sp. BSN-002 (Prokaryotes > Bacteria > Alphaproteobacteria > Sphingopyxis)
Projected from a reference pathway through KEGG orthologs, so not all of it need apply to this organism.

Reaction sequence 1
1. Palmitoyl-CoA => trans-Hexadec-2-enoyl-CoA. Palmitoyl-CoA + FAD <=> trans-Hexadec-2-enoyl-CoA + FADH2 (R01279, EC 1.3.8.7, 1.3.8.8). Catalysed by acyl-CoA dehydrogenase: L7H23_02240, L7H23_03660, L7H23_03665, L7H23_11725, L7H23_11740, L7H23_12500, L7H23_13695, L7H23_16385; long-chain-acyl-CoA dehydrogenase: L7H23_08250.
2. trans-Hexadec-2-enoyl-CoA <=> (S)-3-Hydroxyhexadecanoyl-CoA. (S)-3-Hydroxyhexadecanoyl-CoA <=> trans-Hexadec-2-enoyl-CoA + H2O (R04738, EC 4.2.1.17). Catalysed by enoyl-CoA hydratase: L7H23_11675.
3. (S)-3-Hydroxyhexadecanoyl-CoA <=> 3-Oxopalmitoyl-CoA. (S)-3-Hydroxyhexadecanoyl-CoA + NAD+ <=> 3-Oxopalmitoyl-CoA + NADH + H+ (R04737, EC 1.1.1.35). Catalysed by 3-hydroxyacyl-CoA dehydrogenase: L7H23_11690.
4. 3-Oxopalmitoyl-CoA <=> Tetradecanoyl-CoA + Acetyl-CoA. Tetradecanoyl-CoA + Acetyl-CoA <=> CoA + 3-Oxopalmitoyl-CoA (R03991, EC 2.3.1.16). Catalysed by acetyl-CoA acyltransferase: L7H23_07685, L7H23_08245.
5. Tetradecanoyl-CoA => trans-Tetradec-2-enoyl-CoA. Tetradecanoyl-CoA + FAD <=> trans-Tetradec-2-enoyl-CoA + FADH2 (R03990, EC 1.3.8.7, 1.3.8.8). Catalysed by acyl-CoA dehydrogenase: L7H23_02240, L7H23_03660, L7H23_03665, L7H23_11725, L7H23_11740, L7H23_12500, L7H23_13695, L7H23_16385; long-chain-acyl-CoA dehydrogenase: L7H23_08250.
6. trans-Tetradec-2-enoyl-CoA <=> (S)-3-Hydroxytetradecanoyl-CoA. (S)-3-Hydroxytetradecanoyl-CoA <=> trans-Tetradec-2-enoyl-CoA + H2O (R04740, EC 4.2.1.17). Catalysed by enoyl-CoA hydratase: L7H23_11675.
7. (S)-3-Hydroxytetradecanoyl-CoA <=> 3-Oxotetradecanoyl-CoA. (S)-3-Hydroxytetradecanoyl-CoA + NAD+ <=> 3-Oxotetradecanoyl-CoA + NADH (R04739, EC 1.1.1.35). Catalysed by 3-hydroxyacyl-CoA dehydrogenase: L7H23_11690.
8. 3-Oxotetradecanoyl-CoA <=> Lauroyl-CoA + Acetyl-CoA. Lauroyl-CoA + Acetyl-CoA <=> CoA + 3-Oxotetradecanoyl-CoA (R03858, EC 2.3.1.16). Catalysed by acetyl-CoA acyltransferase: L7H23_07685, L7H23_08245.
9. Lauroyl-CoA => 2-trans-Dodecenoyl-CoA. Lauroyl-CoA + FAD <=> 2-trans-Dodecenoyl-CoA + FADH2 (R03857, EC 1.3.8.7, 1.3.8.8). Catalysed by acyl-CoA dehydrogenase: L7H23_02240, L7H23_03660, L7H23_03665, L7H23_11725, L7H23_11740, L7H23_12500, L7H23_13695, L7H23_16385; long-chain-acyl-CoA dehydrogenase: L7H23_08250.
10. 2-trans-Dodecenoyl-CoA <=> (S)-3-Hydroxydodecanoyl-CoA. (S)-3-Hydroxydodecanoyl-CoA <=> 2-trans-Dodecenoyl-CoA + H2O (R04170, EC 4.2.1.17). Catalysed by enoyl-CoA hydratase: L7H23_11675.
11. (S)-3-Hydroxydodecanoyl-CoA <=> 3-Oxododecanoyl-CoA. (S)-3-Hydroxydodecanoyl-CoA + NAD+ <=> 3-Oxododecanoyl-CoA + NADH + H+ (R04741, EC 1.1.1.35). Catalysed by 3-hydroxyacyl-CoA dehydrogenase: L7H23_11690.
12. 3-Oxododecanoyl-CoA <=> Decanoyl-CoA + Acetyl-CoA. Decanoyl-CoA + Acetyl-CoA <=> CoA + 3-Oxododecanoyl-CoA (R04742, EC 2.3.1.16). Catalysed by acetyl-CoA acyltransferase: L7H23_07685, L7H23_08245.
13. Decanoyl-CoA => trans-Dec-2-enoyl-CoA. Decanoyl-CoA + FAD <=> trans-Dec-2-enoyl-CoA + FADH2 (R04754, EC 1.3.8.7, 1.3.8.8). Catalysed by acyl-CoA dehydrogenase: L7H23_02240, L7H23_03660, L7H23_03665, L7H23_11725, L7H23_11740, L7H23_12500, L7H23_13695, L7H23_16385; long-chain-acyl-CoA dehydrogenase: L7H23_08250.
14. trans-Dec-2-enoyl-CoA <=> (S)-Hydroxydecanoyl-CoA. (S)-Hydroxydecanoyl-CoA <=> trans-Dec-2-enoyl-CoA + H2O (R04744, EC 4.2.1.17). Catalysed by enoyl-CoA hydratase: L7H23_11675.
15. (S)-Hydroxydecanoyl-CoA <=> 3-Oxodecanoyl-CoA. (S)-Hydroxydecanoyl-CoA + NAD+ <=> 3-Oxodecanoyl-CoA + NADH + H+ (R04743, EC 1.1.1.35). Catalysed by 3-hydroxyacyl-CoA dehydrogenase: L7H23_11690.
16. 3-Oxodecanoyl-CoA <=> Octanoyl-CoA + Acetyl-CoA. Octanoyl-CoA + Acetyl-CoA <=> CoA + 3-Oxodecanoyl-CoA (R03778, EC 2.3.1.16). Catalysed by acetyl-CoA acyltransferase: L7H23_07685, L7H23_08245.
17. Octanoyl-CoA => trans-Oct-2-enoyl-CoA. Octanoyl-CoA + FAD <=> trans-Oct-2-enoyl-CoA + FADH2 (R03777, EC 1.3.8.7, 1.3.8.8). Catalysed by acyl-CoA dehydrogenase: L7H23_02240, L7H23_03660, L7H23_03665, L7H23_11725, L7H23_11740, L7H23_12500, L7H23_13695, L7H23_16385; long-chain-acyl-CoA dehydrogenase: L7H23_08250.
18. trans-Oct-2-enoyl-CoA <=> (S)-3-Hydroxyoctanoyl-CoA. (S)-3-Hydroxyoctanoyl-CoA <=> trans-Oct-2-enoyl-CoA + H2O (R04746, EC 4.2.1.17). Catalysed by enoyl-CoA hydratase: L7H23_11675.
19. (S)-3-Hydroxyoctanoyl-CoA <=> 3-Oxooctanoyl-CoA. (S)-3-Hydroxyoctanoyl-CoA + NAD+ <=> 3-Oxooctanoyl-CoA + NADH + H+ (R04745, EC 1.1.1.35). Catalysed by 3-hydroxyacyl-CoA dehydrogenase: L7H23_11690.
20. 3-Oxooctanoyl-CoA <=> Hexanoyl-CoA + Acetyl-CoA. Hexanoyl-CoA + Acetyl-CoA <=> CoA + 3-Oxooctanoyl-CoA (R04747, EC 2.3.1.16). Catalysed by acetyl-CoA acyltransferase: L7H23_07685, L7H23_08245.
21. Hexanoyl-CoA => trans-Hex-2-enoyl-CoA. Hexanoyl-CoA + FAD <=> trans-Hex-2-enoyl-CoA + FADH2 (R04751, EC 1.3.8.7, 1.3.8.8). Catalysed by acyl-CoA dehydrogenase: L7H23_02240, L7H23_03660, L7H23_03665, L7H23_11725, L7H23_11740, L7H23_12500, L7H23_13695, L7H23_16385; long-chain-acyl-CoA dehydrogenase: L7H23_08250.
22. trans-Hex-2-enoyl-CoA <=> (S)-Hydroxyhexanoyl-CoA. (S)-Hydroxyhexanoyl-CoA <=> trans-Hex-2-enoyl-CoA + H2O (R04749, EC 4.2.1.17). Catalysed by enoyl-CoA hydratase: L7H23_11675.
23. (S)-Hydroxyhexanoyl-CoA <=> 3-Oxohexanoyl-CoA. (S)-Hydroxyhexanoyl-CoA + NAD+ <=> 3-Oxohexanoyl-CoA + NADH + H+ (R04748, EC 1.1.1.35). Catalysed by 3-hydroxyacyl-CoA dehydrogenase: L7H23_11690.
24. 3-Oxohexanoyl-CoA <=> Butanoyl-CoA + Acetyl-CoA. Acetyl-CoA + Butanoyl-CoA <=> CoA + 3-Oxohexanoyl-CoA (R01177, EC 2.3.1.16, 2.3.1.9). Catalysed by acetyl-CoA C-acetyltransferase: L7H23_02260, L7H23_03625, L7H23_03905, L7H23_06420, L7H23_06470, L7H23_15260, L7H23_17155, L7H23_17160; acetyl-CoA acyltransferase: L7H23_07685, L7H23_08245.
25. Butanoyl-CoA => Crotonoyl-CoA. Butanoyl-CoA + FAD <=> FADH2 + Crotonoyl-CoA (R01175, EC 1.3.8.7). Catalysed by acyl-CoA dehydrogenase: L7H23_02240, L7H23_03660, L7H23_03665, L7H23_11725, L7H23_11740, L7H23_12500, L7H23_13695, L7H23_16385.
26. Crotonoyl-CoA <=> (S)-3-Hydroxybutanoyl-CoA. (S)-3-Hydroxybutanoyl-CoA <=> Crotonoyl-CoA + H2O (R03026, EC 4.2.1.17). Catalysed by enoyl-CoA hydratase: L7H23_11675.
27. (S)-3-Hydroxybutanoyl-CoA <=> Acetoacetyl-CoA. (S)-3-Hydroxybutanoyl-CoA + NAD+ <=> Acetoacetyl-CoA + NADH + H+ (R01975, EC 1.1.1.35). Catalysed by 3-hydroxyacyl-CoA dehydrogenase: L7H23_11690.
28. Acetoacetyl-CoA <=> Acetyl-CoA. 2 Acetyl-CoA <=> CoA + Acetoacetyl-CoA (R00238, EC 2.3.1.16, 2.3.1.9). Catalysed by acetyl-CoA C-acetyltransferase: L7H23_02260, L7H23_03625, L7H23_03905, L7H23_06420, L7H23_06470, L7H23_15260, L7H23_17155, L7H23_17160; acetyl-CoA acyltransferase: L7H23_07685, L7H23_08245.

Further reactions
  Hexadecanoic acid <=> Palmitoyl-CoA. ATP + Hexadecanoic acid + CoA <=> AMP + Palmitoyl-CoA + Diphosphate (R01280, EC 6.2.1.3). Catalysed by long-chain-fatty-acid---CoA ligase: L7H23_13605, L7H23_17380.
  Glutaryl-CoA => Crotonoyl-CoA. Glutaryl-CoA + FAD <=> FADH2 + Crotonoyl-CoA + CO2 (R02487, EC 1.3.8.6). Catalysed by glutaryl-CoA dehydrogenase: L7H23_10820.
  Primary alcohol <=> Aldehyde. Primary alcohol + NAD+ <=> Aldehyde + NADH + H+ (R00623, EC 1.1.1.1). Catalysed by S-(hydroxymethyl)glutathione dehydrogenase / alcohol dehydrogenase: L7H23_11720, L7H23_15090; alcohol dehydrogenase, propanol-preferring: L7H23_05355.
  Aldehyde <=> Fatty acid. Aldehyde + NAD+ + H2O <=> Fatty acid + NADH + H+ (R00631, EC 1.2.1.3). Catalysed by aldehyde dehydrogenase (NAD+): L7H23_13430.
  Oxidized rubredoxin => Reduced rubredoxin. 2 Reduced rubredoxin + NAD+ + H+ <=> 2 Oxidized rubredoxin + NADH (R02000, EC 1.18.1.3). Catalysed by 3-phenylpropionate/trans-cinnamate dioxygenase ferredoxin reductase component: L7H23_06395.

The pathway described above: Fatty acid degradation - Sphingopyxis sp. BSN-002
KEGG pathway spbs00071
Class: Metabolism > Lipid metabolism

Modules complete in this genome
  beta-Oxidation, acyl-CoA synthesis (M00086)
  beta-Oxidation (M00087)
